AGORA2 Escherichia coli DEC5C: Lipopolysaccharide biosynthesis
Organism: Escherichia coli DEC5C
30 reactions and 30 genes.

reaction | equation | compartment | EC | gene rule | PMID
KDOPSr: 3-deoxy-D-manno-octulosonic-acid 8-phosphate synthease, reversible | D-Arabinose 5-phosphate + Water + Phosphoenolpyruvate ⇌ 3-Deoxy-D-manno-octulosonate 8-phosphate + hydrogenphosphate | cytosol | 2.5.1.55 | BC01_RS08420 | -
KDOPP: 3-deoxy-manno-octulosonate-8-phosphatase | Water + 3-Deoxy-D-manno-octulosonate 8-phosphate → 3-Deoxy-D-manno-2-octulosonate + hydrogenphosphate | cytosol | 3.1.3.45 | BC01_RS20060 | -
KDOCT2: 3-deoxy-manno-octulosonate cytidylyltransferase | CTP + 3-Deoxy-D-manno-2-octulosonate → CMP-3-deoxy-D-manno-octulosonate + Diphosphate | cytosol | 2.7.7.38 | (WP_000011613.1 or BC01_RS06750) or (BC01_RS01340 or WP_000922446.1 or BC01_RS09920 or WP_000890958.1) | -
CDOSKT: 3-deoxy-D-manno-octulosonic acid transferase | CMP-3-deoxy-D-manno-octulosonate + KDO-lipid IV(A) ⇌ CMP + proton + KDO(2)-lipid IV(A) | cytosol | 2.4.99.13 | - | -
EDTXS1: Endotoxin Synthesis (lauroyl transferase) | Dodecanoyl-ACP (n-C12:0ACP) + KDO(2)-lipid IV(A) → acyl carrier protein + KDO(2)-lipid IV(A) with laurate | cytosol | 2.3.1.- | BC01_RS07585 or BC01_RS15115 or BC01_RS11845 | -
EDTXS2: Endotoxin Synthesis (myristoyl transferase) | KDO(2)-lipid IV(A) with laurate + Myristoyl-ACP (n-C14:0ACP) → acyl carrier protein + KDO(2)-lipid (A) | cytosol | 2.3.1.- | WP_001358912.1 | -
HEPT1: heptosyltransferase I (LPS core synthesis) | ADP-L-glycero-D-manno-heptose + KDO(2)-lipid (A) → ADP + proton + heptosyl-kdo2-lipidA | cytosol | 2.4.1.- | BC01_RS22480 | -
HEPT2: heptosyltransferase II (LPS core synthesis) | ADP-L-glycero-D-manno-heptose + heptosyl-kdo2-lipidA → ADP + proton + heptosyl-heptosyl-kdo2-lipidA | cytosol | 2.4.1.- | BC01_RS22475 | -
HEPK1: LPS heptose kinase I (LPS core synthesis) | ATP + heptosyl-heptosyl-kdo2-lipidA → ADP + proton + phospho-heptosyl-heptosyl-kdo2-lipidA | cytosol | 2.7.1.166 | BC01_RS22515 | -
HEPT3: heptosyltransferase III (LPS core synthesis) | ADP-L-glycero-D-manno-heptose + phospho-heptosyl-heptosyl-kdo2-lipidA → ADP + proton + heptosyl-phospho-heptosyl-heptosyl-kdo2-lipidA | cytosol | 2.4.1.- | - | -
HEPK2: LPS heptose kinase II (LPS core synthesis) | ATP + heptosyl-phospho-heptosyl-heptosyl-kdo2-lipidA → ADP + proton + phospho-heptosyl-phospho-heptosyl-heptosyl-kdo2-lipidA | cytosol | 2.7.1.167 | - | -
MOAT3C: 3-deoxy-D-manno-octulosonic acid transferase III (LPS core biosynthesis) | CMP-3-deoxy-D-manno-octulosonate + phospho-heptosyl-phospho-heptosyl-heptosyl-kdo2-lipidA → CMP + proton + kdo-phospho-heptosyl-phospho-heptosyl-heptosyl-kdo2-lipidA | cytosol | 2.4.99.12 | - | -
RHAT1: rhamnosyltransferase I (LPS core biosynthesis) | dTDP-L-rhamnose + kdo-phospho-heptosyl-phospho-heptosyl-heptosyl-kdo2-lipidA → dTDP + proton + inner core oligosaccharide lipid A (E coli) | cytosol | 2.4.1.- | - | -
GLCTR1: glucosyltransferase I (LPS core synthesis) | inner core oligosaccharide lipid A (E coli) + UDPglucose → glucosyl-inner core oligosaccharide lipid A + proton + UDP | cytosol | 2.4.1.- | BC01_RS22520 | -
GALT1: galactosyltransferase I (LPS core synthesis) | glucosyl-inner core oligosaccharide lipid A + UDPglucose → galactosyl-glucosyl-inner core oligosaccharide lipid A + proton + UDP | cytosol | 2.4.1.- | - | -
GLCTR2: glucosyltransferase II (LPS core synthesis) | galactosyl-glucosyl-inner core oligosaccharide lipid A + UDPglucose → glucosyl-galactosyl-glucosyl-inner core oligosaccharide lipid A + proton + UDP | cytosol | 2.4.1.- | BC01_RS22510 | -
GLCTR3: glucosyltransferase III (LPS core synthesis) | glucosyl-galactosyl-glucosyl-inner core oligosaccharide lipid A + UDPglucose → glucosyl-glucosyl-galactosyl-glucosyl-inner core oligosaccharide lipid A + proton + UDP | cytosol | 2.4.1.- | - | -
HEPT4: heptosyltransferase IV (LPS core synthesis) | ADP-L-glycero-D-manno-heptose + glucosyl-glucosyl-galactosyl-glucosyl-inner core oligosaccharide lipid A → ADP + core oligosaccharide lipid A + proton | cytosol | 2.4.1.56 | BC01_RS22490 | -
MOAT: 3-deoxy-D-manno-octulosonic acid transferase | CMP-3-deoxy-D-manno-octulosonate + 2,3,23-Tetrakis(beta-hydroxymyristoyl)-D-glucosaminyl-1,6-beta-D-glucosamine 1,4-bisphosphate → CMP + proton + KDO-lipid IV(A) | cytosol | 2.4.99.12 | - | -
S7PIr: sedoheptulose 7-phosphate isomerase (reversible) | Sedoheptulose 7-phosphate ⇌ D-Glycero-D-manno-heptose 7-phosphate | cytosol | 5.3.1.- | - | -
GMHEPK: D-glycero-D-manno-heptose 7-phosphate kinase | ATP + D-Glycero-D-manno-heptose 7-phosphate → ADP + D-Glycero-D-manno-heptose 1,7-bisphosphate + proton | cytosol | 2.7.1.167, 2.7.7.70 | - | -
GMHEPPA: D-glycero-D-manno-heptose 1,7-bisphosphate phosphatase | D-Glycero-D-manno-heptose 1,7-bisphosphate + Water → D-Glycero-D-manno-heptose 1-phosphate + hydrogenphosphate | cytosol | 3.1.3.82, 3.1.3.83 | BC01_RS01470 | -
GMHEPAT: D-glycero-D-manno-hepose 1-phosphate adenyltransferase | ATP + D-Glycero-D-manno-heptose 1-phosphate + proton → ADP-D-glycero-D-manno-heptose + Diphosphate | cytosol | 2.7.1.167, 2.7.7.70 | - | -
AGMHE: ADP-D-glycero-D-manno-heptose epimerase | ADP-D-glycero-D-manno-heptose → ADP-L-glycero-D-manno-heptose | cytosol | 5.1.3.20 | BC01_RS22470 or (WP_000017537.1 or WP_001301833.1) | -
TDPDRRr: dTDP-4-dehydrorhamnose reductase, reversible | dTDP-4-dehydro-6-deoxy-L-mannose(2-) + proton + Nicotinamide adenine dinucleotide phosphate - reduced ⇌ dTDP-L-rhamnose + Nicotinamide adenine dinucleotide phosphate | cytosol | 1.1.1.133 | - | -
UHGADA: UDP-3-O-acetylglucosamine deacetylase | Water + UDP-3-O-(3-hydroxytetradecanoyl)-N-acetylglucosamine → Acetate + UDP-3-O-(3-hydroxytetradecanoyl)-D-glucosamine | cytosol | 3.5.1.108 | WP_000595475.1 or BC01_RS00950 | -
U23GAAT: UDP-3-O-(3-hydroxymyristoyl)glucosamine acyltransferase | (R)-3-Hydroxytetradecanoyl-[acyl-carrier protein] + UDP-3-O-(3-hydroxytetradecanoyl)-D-glucosamine → acyl carrier protein + proton + UDP-2,3-bis(3-hydroxytetradecanoyl)glucosamine | cytosol | 2.3.1.191 | BC01_RS01360 | -
LPADSS: Lipid A disaccaride synthase | 2,3-Bis(3-hydroxytetradecanoyl)-beta-D-glucosaminyl 1-phosphate + UDP-2,3-bis(3-hydroxytetradecanoyl)glucosamine → proton + Lipid A Disaccharide + UDP | cytosol | 2.4.1.182 | BC01_RS01375 or WP_000139681.1 | -
TDSK: Tetraacyldisaccharide 4kinase | ATP + Lipid A Disaccharide → ADP + proton + 2,3,23-Tetrakis(beta-hydroxymyristoyl)-D-glucosaminyl-1,6-beta-D-glucosamine 1,4-bisphosphate | cytosol | 2.7.1.130 | BC01_RS06735 or WP_000570541.1 | -
USHD: UDP-sugar hydrolase | Water + UDP-2,3-bis(3-hydroxytetradecanoyl)glucosamine → 2 proton + 2,3-Bis(3-hydroxytetradecanoyl)-beta-D-glucosaminyl 1-phosphate + UMP | cytosol | 3.6.1.45 | BC01_RS16615 | -